Methionine Metabolism in an organism or community that the file does not name
Subsystem of SRR9275548.asm1 (Gibbons-Lab/2021_microbiome_course_data), a genome-scale metabolic model of an organism or community that the file does not name. It holds 28 reactions and 26 genes.
The model file names no subsystems; reactions are grouped by the subsystem or pathway that their identifiers have in BiGG, VMH, KEGG or MetaCyc, so a group may be only a fragment of its pathway.

1. Acireductone dioxygenase, EC 1.13.11.54
   1,2-Dihydroxy-5-(methylthio)pent-1-en-3-one + O2 => 4-Methylthio-2-oxobutanoate + Formate + H+  (cytosol)

2. Methionine transaminase, EC 2.6.1.5, 2.6.1.57
   4-Methylthio-2-oxobutanoate + L-Glutamate <=> 2-Oxoglutarate + H+ + L-Methionine  (cytosol)
   Genes: k141_1406_1

3. Methionine adenosyltransferase, EC 2.5.1.6
   ATP + H2O + L-Methionine => S-Adenosyl-L-methionine + Phosphate + Diphosphate  (cytosol)
   Genes: k141_1558_3 or k141_47_1 or k141_789_5

4. Cytosine 5 methyltransferase, EC 2.1.1.37
   S-Adenosyl-L-methionine + Cytosine <=> 5-Methylcytosine + S-Adenosyl-L-homocysteine + H+  (cytosol)

5. S-adenosylhomocysteine nucleosidase, EC 3.2.2.9
   S-Adenosyl-L-homocysteine + H2O => Adenine + S-Ribosyl-L-homocysteine  (cytosol)
   Genes: k141_1350_82 or k141_735_1 or k141_907_17

6. S-ribosylhomocysteine cleavage enzyme, EC 4.4.1.21
   S-Ribosyl-L-homocysteine => 4,5-dihydroxy-2,3-pentanedione + L-Homocysteine  (cytosol)
   Genes: k141_1350_83 or k141_544_3

7. 4,5-dihydroxy-2,3-pentanedione cyclization (spontaneous)
   4,5-dihydroxy-2,3-pentanedione => (2R,4S)-2-methyl-2,4-dihydroxydihydrofuran-3-one  (cytosol)
   Genes: none (spontaneous)

8. (2R,4S)-2-methyl-2,3,3,4-tetrahydroxytetrahydrofuran synthesis (spontaneous)
   H2O + (2R,4S)-2-methyl-2,4-dihydroxydihydrofuran-3-one => (2R,4S)-2-methyl-2,3,3,4-tetrahydroxytetrahydrofuran  (cytosol)
   Genes: none (spontaneous)

9. Adenosylhomocysteinase, EC 3.3.1.1
   S-Adenosyl-L-homocysteine + H2O <=> Adenosine + L-Homocysteine  (cytosol)
   Genes: k141_735_1

10. Cystathionine beta synthase, EC 4.2.1.22
   L-Homocysteine + L-Serine => L-Cystathionine + H2O  (cytosol)
   Genes: k141_744_2 or k141_81_41

11. Cystathionine g lyase, EC 4.4.1.1
   L-Cystathionine + H2O => 2-Oxobutanoate + L-Cysteine + Ammonium  (cytosol)
   Genes: k141_1726_18 or k141_319_10

12. Metb1 (rev), EC 2.5.1.48
   O Acetyl L homoserine + L-Cysteine <=> Acetate + L-Cystathionine + H+  (cytosol)
   Genes: k141_1726_18

13. HCYSS2
   Acetate + H+ + L-Homocysteine + Sulfite + Oxidized thioredoxin => O Acetyl L homoserine + Reduced thioredoxin + Thiosulfate  (cytosol)
   Genes: k141_1726_18

14. O acetylhomoserine  thiol  lyase, EC 2.5.1.49
   O Acetyl L homoserine + Methanethiol => Acetate + H+ + L-Methionine  (cytosol)
   Genes: k141_1726_18 or (k141_319_10 and k141_744_2)

15. Methionine g lyase, EC 4.4.1.11
   H2O + L-Methionine => 2-Oxobutanoate + Methanethiol + Ammonium  (cytosol)
   Genes: k141_1726_18

16. MS_1
   L-Homocysteine + 5 Methyltetrahydropteroyltri L glutamate C25H36N8O12 <=> Tetrahydropteroyltri L glutamate C24H34N8O12 + L-Methionine  (cytosol)
   Genes: k141_195_112

17. O acetylhomoserine  thiol  lyase, EC 2.5.1.49
   O Acetyl L homoserine + Hydrogen sulfide => Acetate + H+ + L-Homocysteine  (cytosol)
   Genes: k141_1726_18 or k141_319_10

18. Homocysteine S-methyltransferase, EC 2.1.1.10
   S-Adenosyl-L-methionine + L-Homocysteine => S-Adenosyl-L-homocysteine + H+ + L-Methionine  (cytosol)
   Genes: k141_1167_3 or k141_1613_63

19. Methionine synthase, EC 2.1.1.13
   5-Methyltetrahydrofolate + L-Homocysteine => H+ + L-Methionine + 5,6,7,8-Tetrahydrofolate  (cytosol)
   Genes: k141_1613_63 or k141_722_44

20. O succinylhomoserine lyase  H2S, EC 2.5.1.-, 2.5.1.48
   Hydrogen sulfide + O-Succinyl-L-homoserine <=> L-Homocysteine + Succinate + H+  (cytosol)
   Genes: k141_1726_18

21. O-succinylhomoserine lyase (H2S), EC 2.5.1.-, 2.5.1.48
   Hydrogen sulfide + O-Succinyl-L-homoserine <=> H+ + L-Homocysteine + Succinate  (cytosol)
   Genes: k141_1726_18

22. L-methionine-S-oxide reductase, EC 1.8.4.13, 1.8.4.14
   L-Methionine Sulfoxide + Reduced thioredoxin => H2O + L-Methionine + Oxidized thioredoxin  (cytosol)
   Genes: k141_1131_27 or k141_330_2 or k141_449_204 or k141_462_7 or k141_882_2 or (k141_1131_27 and k141_339_2) or (k141_339_2 and k141_449_204) or (k141_339_2 and k141_462_7) or (k141_449_204 and k141_882_2) or (k141_462_7 and k141_882_2)

23. L-methionine-R-sulfoxide reductase, EC 1.8.4.14
   L-methionine-R-sulfoxide + Reduced thioredoxin => H2O + L-Methionine + Oxidized thioredoxin  (cytosol)
   Genes: k141_1131_27 or k141_330_2 or k141_449_204 or k141_462_7 or (k141_1131_27 and k141_330_2) or (k141_1131_27 and k141_339_2) or (k141_330_2 and k141_449_204) or (k141_330_2 and k141_462_7) or (k141_339_2 and k141_449_204) or (k141_339_2 and k141_462_7)

24. Cystathionine b-lyase, EC 4.4.1.8
   L-Cystathionine + H2O => L-Homocysteine + Ammonium + Pyruvate  (cytosol)
   Genes: k141_1726_18 or k141_2_54 or k141_319_10 or k141_933_59

25. O-succinylhomoserine lyase (L-cysteine), EC 2.5.1.48
   L-Cysteine + O-Succinyl-L-homoserine => L-Cystathionine + H+ + Succinate  (cytosol)
   Genes: k141_1726_18 or k141_319_10

26. Homoserine O trans acetylase, EC 2.3.1.31
   Acetyl-CoA + L-Homoserine => O Acetyl L homoserine + CoA  (cytosol)
   Genes: k141_1726_18 or k141_2_30

27. Homoserine O-succinyltransferase, EC 2.3.1.46
   L-Homoserine + Succinyl-CoA => CoA + O-Succinyl-L-homoserine  (cytosol)
   Genes: k141_2_30

28. O succinylhomoserine lyase  elimination   reversible, EC 2.5.1.48, 4.2.99.9
   H2O + O-Succinyl-L-homoserine => 2-Oxobutanoate + H+ + Ammonium + Succinate  (cytosol)
   Genes: k141_1726_18